One subsystem of 698952.3 (emmamglass/Gardnerella_Pangenome), a genome-scale metabolic model of Gardnerella vaginalis 0288E: 8 reactions and 8 genes.
The model file names no subsystems; reactions are grouped by the subsystem or pathway that their identifiers have in BiGG, VMH, KEGG or MetaCyc, so a group may be only a fragment of its pathway.
The model names genes by KEGG entries, such as bad:BAD_0422. These are probably homologs, not this organism's own genes.

reaction | equation | compartment | EC | gene rule | PMID
alpha-D-Glucose aldose-ketose-isomerase | ALPHA-D-GLUCOSE ⇌ D-Fructose | cytosol | 5.3.1.5 | bad:BAD_0422 | -
ATP:D-fructose 6-phosphotransferase | ATP + D-Fructose ⇌ ADP + H+ + 6-O-phosphonato-beta-D-fructofuranose | cytosol | 2.7.1.1, 2.7.1.4 | gvh:HMPREF9231_0350 | -
Mannose-1-Phosphate Guanylyltransferase | D-Mannose1-phosphate + GTP → GDP-mannose + PPi | cytosol | 2.7.7.13 | ful:C4N20_04100 | -
D-Mannose 6-phosphate 1,6-phosphomutase | D-Mannose1-phosphate ⇌ D-mannose-6-phosphate | cytosol | 5.4.2.8 | cphy:B5808_05805 | -
L-Fuconate hydro-lyase | L-Fuconate → 2-Dehydro-3-deoxy-L-fuconate + H2O | cytosol | 4.2.1.68 | gvg:HMPREF0421_20695 | -
L-Fuculose-1-Phosphate Lactaldehyde-Lyase | L-Fuculose1-phosphate ⇌ Glycerone-phosphate + L-Lactaldehyde | cytosol | 4.1.2.17 | rpne:NCTC8284_00979 | -
D-Fructose 1-phosphate D-glyceraldehyde-3-phosphate-lyase | D-fructose-1-phosphate ⇌ D-Glyceraldehyde + Glycerone-phosphate | cytosol | 4.1.2.13 | gvh:HMPREF9231_1338 | -
L-fucose:NAD+ 1-oxidoreductase | L-Fucose + NAD ⇌ L-Fucono-1,5-lactone + NADH + H+ | cytosol | 1.1.1.122 | gvg:HMPREF0421_20694 | -

Subsystem: Fructose and mannose metabolism